Chloroalkane and chloroalkene degradation - Agrobacterium sp. 13-2099-1-2
KEGG pathway agrz00625
Organism: Agrobacterium sp. 13-2099-1-2 (Prokaryotes > Bacteria > Alphaproteobacteria > Agrobacterium)
Genes are placed on KEGG's reference pathway by orthology. The organism may not use every step.
Class: Metabolism > Xenobiotics biodegradation and metabolism

Reactions:
- Formaldehyde => Formate. Formaldehyde + NAD+ + H2O <=> Formate + NADH + H+ (R00604, EC 1.2.1.46). Catalysed by glutathione-independent formaldehyde dehydrogenase: fdhA (A6U84_05900).
- Chloroacetaldehyde => Chloroacetic acid. Chloroacetaldehyde + NAD+ + H2O <=> Chloroacetic acid + NADH + H+ (R05286, EC 1.2.1.3). Catalysed by aldehyde dehydrogenase (NAD+): A6U84_16030, A6U84_25050.
- Chloroacetic acid => Glycolate. Chloroacetic acid + H2O <=> Glycolate + Hydrochloric acid (R05287, EC 3.8.1.2). Catalysed by 2-haloacid dehalogenase: A6U84_16050.
- trans-3-Chloro-2-propene-1-ol => trans-3-Chloroallyl aldehyde. trans-3-Chloro-2-propene-1-ol + NAD+ <=> trans-3-Chloroallyl aldehyde + NADH + H+ (R05233, EC 1.1.1.1). Catalysed by S-(hydroxymethyl)glutathione dehydrogenase / alcohol dehydrogenase: A6U84_06365, A6U84_23060; alcohol dehydrogenase, propanol-preferring: adhP (A6U84_01260), A6U84_08550.
- trans-3-Chloroallyl aldehyde => trans-3-Chloroacrylic acid. trans-3-Chloroallyl aldehyde + H2O <=> trans-3-Chloroacrylic acid + 2 H+ (R05237, EC 1.2.1.3). Catalysed by aldehyde dehydrogenase (NAD+): A6U84_16030, A6U84_25050.
- cis-3-Chloro-2-propene-1-ol => cis-3-Chloroallyl aldehyde. cis-3-Chloro-2-propene-1-ol + NAD+ <=> cis-3-Chloroallyl aldehyde + NADH + H+ (R05234, EC 1.1.1.1). Catalysed by S-(hydroxymethyl)glutathione dehydrogenase / alcohol dehydrogenase: A6U84_06365, A6U84_23060; alcohol dehydrogenase, propanol-preferring: adhP, A6U84_08550.
- cis-3-Chloroallyl aldehyde => cis-3-Chloroacrylic acid. cis-3-Chloroallyl aldehyde + H2O <=> cis-3-Chloroacrylic acid + 2 H+ (R05238, EC 1.2.1.3). Catalysed by aldehyde dehydrogenase (NAD+): A6U84_16030, A6U84_25050.
